One subsystem of Kineococcus_radiotolerans_SRS30216_SEED_model (yw595/SEED), a genome-scale metabolic model of Kineococcus radiotolerans SRS30216 = ATCC BAA-149: 7 reactions and 8 genes.

- NADP + Shikimate <=> NADPH + H+ + 3-Dehydroshikimate in the cytosol. Shikimate:NADP+ 5-oxidoreductase (EC 1.1.1.282), encoded by (peg.3400) or (peg.4805).
- H2O + Phosphoenolpyruvate + D-Erythrose4-phosphate => Phosphate + H+ + DAHP in the cytosol. Phosphoenolpyruvate:D-erythrose-4-phosphate (EC 4.1.2.15), encoded by peg.2031.
- DAHP => Phosphate + H+ + 5-Dehydroquinate in the cytosol. 2-Dehydro-3-deoxy-D-arabino-heptonate 7-phosphate phosphate-lyase (EC 4.2.3.4), encoded by peg.3384.
- 5-Dehydroquinate => H2O + 3-Dehydroshikimate in the cytosol. 3-Dehydroquinate hydro-lyase (EC 4.2.1.10), encoded by peg.4734.
- ATP + Shikimate <=> ADP + 3-phosphoshikimate in the cytosol. ATP:shikimate 3-phosphotransferase (EC 2.7.1.71), encoded by peg.3385.
- Phosphoenolpyruvate + 3-phosphoshikimate <=> Phosphate + H+ + 5-O--1-Carboxyvinyl-3-phosphoshikimate in the cytosol. Phosphoenolpyruvate:3-phosphoshikimate (EC 2.5.1.19), encoded by peg.2005.
- 5-O--1-Carboxyvinyl-3-phosphoshikimate => Phosphate + H+ + Chorismate in the cytosol. 5-O-(1-Carboxyvinyl)-3-phosphoshikimate phosphate-lyase (EC 4.2.3.5), encoded by peg.3415.

Genes: peg.3400, peg.4805, peg.2005, peg.3384, peg.4734, peg.2031, peg.3415, peg.3385

Subsystem: Common Pathway For Synthesis of Aromatic Compounds (DAHP synthase to chorismate)